Fatty acid elongation in Tetragenococcus halophilus (strain DSM 20338 / JCM 20259 / NCIMB 9735 / NBRC 12172)
Subsystem of Path2Models BMID000000141113, a genome-scale metabolic model of Tetragenococcus halophilus (strain DSM 20338 / JCM 20259 / NCIMB 9735 / NBRC 12172). It holds 1 reaction.
The model assigns no subsystems; reactions are grouped by the KEGG pathway of their KEGG reaction, so a group may be only a fragment of its pathway. Arrows are two-way because the pipeline did not curate directions.

reaction | equation | compartment | EC | gene rule | PMID
MNXR1988_i: Palmitoyl-CoA hydrolase | H2O + palmitoyl-CoA <=> H(+) + palmitate + CoA | intracellular | 3.1.2.2, 3.1.2.22 | - | -